beta-Alanine metabolism - Streptomyces malaysiensis subsp. malaysiensis DSM 4137
KEGG pathway smal00410
Organism: Streptomyces malaysiensis subsp. malaysiensis DSM 4137 (Prokaryotes > Bacteria > Actinomycetota > Streptomyces)
Genes are placed on KEGG's reference pathway by orthology. The organism may not use every step.
Class: Metabolism > Metabolism of other amino acids

Reactions
* Propenoyl-CoA <=> 3-Hydroxypropionyl-CoA. 3-Hydroxypropionyl-CoA <=> Propenoyl-CoA + H2O (R03045, EC 4.2.1.17). Catalysed by enoyl-CoA hydratase: SMALA_5424; 3-hydroxyacyl-CoA dehydrogenase / enoyl-CoA hydratase / 3-hydroxybutyryl-CoA epimerase: SMALA_6310.
* 3-Oxopropanoate => Acetyl-CoA. 3-Oxopropanoate + CoA + NAD+ <=> Acetyl-CoA + CO2 + NADH + H+ (R00705, EC 1.2.1.18, 1.2.1.27). Catalysed by malonate-semialdehyde dehydrogenase (acetylating) / methylmalonate-semialdehyde dehydrogenase: SMALA_2742.
* 3-Oxopropanoate => Acetyl-CoA. 3-Oxopropanoate + CoA + NADP+ <=> Acetyl-CoA + CO2 + NADPH + H+ (R00706, EC 1.2.1.18). Catalysed by malonate-semialdehyde dehydrogenase (acetylating) / methylmalonate-semialdehyde dehydrogenase: SMALA_2742.
* beta-Alanine <=> 3-Oxopropanoate. beta-Alanine + 2-Oxoglutarate <=> 3-Oxopropanoate + L-Glutamate (R00908, EC 2.6.1.19, 2.6.1.55). Catalysed by 4-aminobutyrate aminotransferase: SMALA_7375, SMALA_6074; 4-aminobutyrate aminotransferase / (S)-3-amino-2-methylpropionate transaminase / 5-aminovalerate transaminase: SMALA_5606; taurine---2-oxoglutarate transaminase: SMALA_4116.
* beta-Alanine => Pantothenate. ATP + (R)-Pantoate + beta-Alanine <=> AMP + Diphosphate + Pantothenate (R02473, EC 6.3.2.1). Catalysed by pantoate--beta-alanine ligase: SMALA_3562.
* L-Aspartate => beta-Alanine. L-Aspartate <=> beta-Alanine + CO2 (R00489, EC 4.1.1.15). Catalysed by glutamate decarboxylase: SMALA_3593.
* 5,6-Dihydrouracil <=> 3-Ureidopropionate. 5,6-Dihydrouracil + H2O <=> 3-Ureidopropionate (R02269, EC 3.5.2.2). Catalysed by dihydropyrimidinase: SMALA_6075.
* 3-Ureidopropionate <=> beta-Alanine. 3-Ureidopropionate + H2O <=> beta-Alanine + CO2 + Ammonia (R00905, EC 3.5.1.6). Catalysed by beta-ureidopropionase: SMALA_6073; beta-ureidopropionase / N-carbamoyl-L-amino-acid hydrolase: SMALA_3173.
* 3-Aminopropanal => beta-Alanine. 3-Aminopropanal + NAD+ + H2O <=> beta-Alanine + NADH + H+ (R00904, EC 1.2.1.3). Catalysed by aldehyde dehydrogenase (NAD+): SMALA_3246, SMALA_3599, SMALA_2264, SMALA_7883.
* 4-Aminobutyraldehyde => 4-Aminobutanoate. 4-Aminobutyraldehyde + NAD+ + H2O <=> 4-Aminobutanoate + NADH + H+ (R02549, EC 1.2.1.3). Catalysed by aldehyde dehydrogenase (NAD+): SMALA_3246, SMALA_3599, SMALA_2264, SMALA_7883.
* 1,3-Diaminopropane => 3-Aminopropanal. 1,3-Diaminopropane + Oxygen + H2O <=> 3-Aminopropanal + Ammonia + Hydrogen peroxide (R03139, EC 1.4.3.21). Catalysed by primary-amine oxidase: SMALA_0265, SMALA_5938.
